Pyruvate metabolism in Klebsiella oxytoca
Subsystem of 571.376 (emmamglass/ProbioticsAndWomensHealth), a genome-scale metabolic model of Klebsiella oxytoca. It holds 22 reactions and 44 genes.
The model file names no subsystems; reactions are grouped by the subsystem or pathway that their identifiers have in BiGG, VMH, KEGG or MetaCyc, so a group may be only a fragment of its pathway.
Gene identifiers with a prefix, such as paea:R70723_06340, appear to be sequence matches in KEGG and can belong to other species.

reaction | equation | compartment | EC | gene rule | PMID
rxn38132_c: (R)-S-Lactoylglutathione methylglyoxal-lyase (isomerizing) | (R)-S-Lactoylglutathione ⇌ GSH + 2-Oxopropanal | cytosol | 4.4.1.5 | paea:R70723_06340 or koe:A225_3330 or bme:BMEI0164 or kpm:KPHS_26380 or kox:KOX_22100 or gym:GYMC10_0573 | -
rxn33079_c: Glyoxalase Ii | H2O + (R)-S-Lactoylglutathione ⇌ D-Lactate + GSH + H+ | cytosol | 3.1.2.6 | srg:XF24_00487 or koe:A225_1045 or nwe:SAMEA3174300_0861 or koe:A225_2057 | -
rxn34235_c: D-Lactate Dehydrogenase | NAD + D-Lactate ⇌ NADH + Pyruvate + H+ | cytosol | 1.1.1.28 | lmb:C9I47_0753 or koe:A225_2705 or kox:KOX_25620 | -
rxn01667_c: NTP:pyruvate O2-phosphotransferase | NTP + Pyruvate ⇌ NDP + Phosphoenolpyruvate + H+ | cytosol | 2.7.1.40 | kox:KOX_23870 or kox:KOX_22750 | -
rxn32421_c: Phosphoenolpyruvate Carboxylase | H2O + CO2 + Phosphoenolpyruvate ⇌ Phosphate + Oxaloacetate + H+ | cytosol | 4.1.1.31 | kox:KOX_07360 | -
rxn00162_c: Oxaloacetate Carboxy-Lyase (Pyruvate-Forming) | Oxaloacetate + H+ → CO2 + Pyruvate | cytosol | 1.1.1.38, 1.1.1.40, 4.1.1.112 | senc:SEET0819_00365 or kom:HR38_02510 or koc:AB185_09825 or koe:A225_0828 | -
rxn34258_c: Pyruvate Formate Lyase | CoA + Pyruvate ⇌ Acetyl-CoA + Formate | cytosol | 2.3.1.54 | psts:E05_10490 or kok:KONIH1_10885 or kox:KOX_15975 or pca:Pcar_1397 or koe:A225_1876 | -
rxn33484_c: Acetyl Adenylate:Coa Acetyltransferase | CoA + Acetyl adenylate ⇌ AMP + Acetyl-CoA + H+ | cytosol | 6.2.1.1 | kox:KOX_08465 or hyb:Q5W_03760 | -
rxn00677_c: Acetyl-CoA:propanoate CoA-transferase | Acetyl-CoA + Propionate ⇌ Acetate + Propionyl-CoA | cytosol | 2.8.3.1 | koy:J415_07695 | -
rxn32413_c: ATP:acetate adenylyltransferase | ATP + Acetate → Acetyl adenylate + PPi | cytosol | 6.2.1.1 | kox:KOX_08465 or hyb:Q5W_03760 | -
rxn02253_c: Pyruvate:Ubiquinone Oxidoreductase | Ferricytochrome b1 + H2O + Pyruvate ⇌ Ferrocytochrome b1 + CO2 + Acetate + 2 H+ | cytosol | 1.2.5.1 | koc:AB185_26660 | -
rxn30335_c: Acetyl-CoA hydrolase | H2O + Acetyl-CoA → CoA + Acetate + H+ | cytosol | 3.1.2.1 | lbi:LEPBI_I0851 | -
rxn34244_c: Malate Synthase | H2O + Acetyl-CoA + Glyoxalate → CoA + H+ + L-Malate | cytosol | 2.3.3.9, 4.1.3.2 | klw:DA718_27725 | -
rxn37872_c: 'malic' enzyme | L-Malate + NAD ⇌ NADH + CO2 + Pyruvate | cytosol | 1.1.1.38, 1.1.1.39 | cyi:CBM981_0512 or kox:KOX_20115 | -
rxn27983_c: Malate Dehydrogenase (Oxaloacetate Decarboxylating) (Nadp+) | NADP + L-Malate ⇌ NADPH + CO2 + Pyruvate | cytosol | 1.1.1.40 | kox:KOX_27030 | -
rxn38862_c: Aldehyde Dehydrogenase | H2O + NAD + 2-Oxopropanal ⇌ NADH + Pyruvate + 2 H+ | cytosol | 1.2.1.22, 1.2.1.23, 1.2.1.3 | klw:DA718_15430 | -
rxn33266_c: ATP:pyruvate, water phosphotransferase | H2O + ATP + Pyruvate → Phosphate + AMP + Phosphoenolpyruvate + 3 H+ | cytosol | 2.7.9.2 | kox:KOX_22850 or psts:E05_12450 | -
rxn35452_c: L-Lactate Dehydrogenase (Ferricytochrome) | 2 Cytochrome c3+ + L-Lactate ⇌ Pyruvate + 2 H+ + 2 Cytochrome c2+ | cytosol | 1.1.2.3 | kox:KOX_05795 | -
rxn00935_c: (S)-Malate:(acceptor) oxidoreductase | FAD + L-Malate ⇌ Oxaloacetate + FADH2 | cytosol | 1.1.5.4 | koc:AB185_16035 or klw:DA718_13360 | -
rxn33207_c: D-Lactaldehyde Dehydrogenase | D-Lactaldehyde + NAD ⇌ NADH + H+ + 2-Oxopropanal | cytosol | 1.1.1.21, 1.1.1.78, 1.1.1.79 | koe:A225_2272 or koe:A225_4496 | -
rxn34196_c: Acylphosphatase | H2O + Acetylphosphate → Phosphate + Acetate + H+ | cytosol | 3.6.1.7 | pecq:AD017_30410 or kox:KOX_16295 | -
rxn30087_c: (S)-lactaldehyde:NAD+ oxidoreductase | H2O + NAD + L-Lactaldehyde ⇌ NADH + 2 H+ + L-Lactate | cytosol | 1.2.1.-, 1.2.1.21, 1.2.1.22 | klw:DA718_15430 | -